One subsystem of Nostoc-punctiforme (paromita98/RECONSTRUCTION-OF-GENOME-SCALE-METABOLIC-MODEL), a genome-scale metabolic model of Nostoc punctiforme: 6 reactions.

1. flavonoid,NADPH:oxygen oxidoreductase (3'-hydroxylating), EC 1.14.14.82, 1.14.13.21
   H+ + O2 + NADPH + Naringenin → H2O + NADP + Eriodictyol  (cytosol)
   KEGG R02442; MetaNetX MNXR107508

2. flavonoid,NADPH:oxygen oxidoreductase (3'-hydroxylating), EC 1.14.14.82, 1.14.13.21
   H+ + O2 + NADPH + Aromadendrin → H2O + NADP + Taxifolin  (cytosol)
   KEGG R03124; MetaNetX MNXR107964

3. flavonoid,NADPH:oxygen oxidoreductase (3'-hydroxylating), EC 1.14.14.82, 1.14.13.21
   H+ + O2 + NADPH + Apigenin → H2O + NADP + Luteolin  (cytosol)
   KEGG R06537; MetaNetX MNXR110330

4. flavonoid,NADPH:oxygen oxidoreductase (3'-hydroxylating), EC 1.14.14.82, 1.14.13.21
   O2 + NADPH + Luteolin → H2O + NADP + Quercetin  (cytosol)

5. flavonoid,NADPH:oxygen oxidoreductase (3'-hydroxylating), EC 1.14.14.82, 1.14.13.21
   H+ + O2 + NADPH + Liquiritigenin → H2O + NADP + Butin  (cytosol)
   KEGG R08002; MetaNetX MNXR111585

6. flavonoid,NADPH:oxygen oxidoreductase (3'-hydroxylating), EC 1.14.14.82, 1.14.13.21
   H+ + O2 + NADPH + Garbanzol → H2O + NADP + Fustin  (cytosol)
   KEGG R08032; MetaNetX MNXR111614

Subsystem: flavonol biosynthesis